PS_utrecht_gapfilled_RCH2-sucrose (NJPBioInfoProjects/bf768_final_project_psimiae_database): Transport
Organism: an organism or community that the file does not name
30 reactions and 16 genes.
The model file names no subsystems; reactions are grouped by the subsystem or pathway that their identifiers have in BiGG, VMH, KEGG or MetaCyc, so a group may be only a fragment of its pathway.

1. nitrate transport in via proton symport (rxn05627_c0)
   H+ [extracellular space] + Nitrate [extracellular space] => H+ [cytosol] + Nitrate [cytosol]
   Genes: PS417_15725

2. D-glucose transport via PEP:Pyr PTS (rxn05226_c0)
   D-Glucose [extracellular space] + Phosphoenolpyruvate [cytosol] => D-glucose-6-phosphate [cytosol] + Pyruvate [cytosol]

3. 4-Hydroxybenzoate transport via proton symport (rxn12549_c0)
   H+ [extracellular space] + 4-Hydroxybenzoate [extracellular space] <=> H+ [cytosol] + 4-Hydroxybenzoate [cytosol]
   Genes: PS417_06695

4. L-methionine R-oxide transport via ABC system (rxn05614_c0)
   H2O [cytosol] + ATP [cytosol] + L-methionine R-oxide [extracellular space] => ADP [cytosol] + Phosphate [cytosol] + H+ [cytosol] + L-methionine R-oxide [cytosol]
   Genes: PS417_01005 and PS417_00350 and PS417_01070

5. nonpolar-amino-acid-transporting ATPase (rxn05161_c0), EC 3.6.3.22
   H2O [cytosol] + ATP [cytosol] + L-Leucine [extracellular space] => ADP [cytosol] + Phosphate [cytosol] + H+ [cytosol] + L-Leucine [cytosol]
   Genes: PS417_16775

6. Branched chain amino acid:H+ symporter (Leucine) (rxn05243_c0)
   L-Leucine [extracellular space] + H+ [extracellular space] <=> H+ [cytosol] + L-Leucine [cytosol]

7. nonpolar-amino-acid-transporting ATPase (rxn05219_c0), EC 3.6.3.22
   H2O [cytosol] + ATP [cytosol] + L-Methionine [extracellular space] => ADP [cytosol] + Phosphate [cytosol] + L-Methionine [cytosol] + H+ [cytosol]
   Genes: (PS417_01005 and PS417_00350 and PS417_01070) or (PS417_00360 and PS417_08075 and PS417_25300)

8. Hexadecanoate transport via proton symport (rxn10162_c0)
   H+ [extracellular space] + Palmitate [extracellular space] <=> H+ [cytosol] + Palmitate [cytosol]
   Genes: PS417_19995

9. ATP phosphohydrolase (polar-amino-acid-importing) (rxn05164_c0), EC 3.6.3.21
   H2O [cytosol] + ATP [cytosol] + L-Histidine [extracellular space] => ADP [cytosol] + Phosphate [cytosol] + H+ [cytosol] + L-Histidine [cytosol]
   Genes: PS417_01730

10. cytosine transport in via proton symport (rxn05527_c0)
   H+ [extracellular space] + Cytosine [extracellular space] <=> H+ [cytosol] + Cytosine [cytosol]
   Genes: PS417_09810

11. Arsenate transporter (rxn05506_c0)
   Arsenate [cytosol] => Arsenate [extracellular space]
   Genes: PS417_14170

12. ATP phosphohydrolase (ferric-ion-transporting) (rxn05195_c0), EC 3.6.3.30
   H2O [cytosol] + ATP [cytosol] + fe3 [extracellular space] => ADP [cytosol] + Phosphate [cytosol] + H+ [cytosol] + fe3 [cytosol]

13. Tetradecanoate transport via proton symport (rxn10163_c0)
   H+ [extracellular space] + Myristic acid [extracellular space] <=> H+ [cytosol] + Myristic acid [cytosol]
   Genes: PS417_19995

14. phosphonate-transporting ATPase (rxn13892_c0), EC 7.3.2.2, 3.6.3.28
   H2O [cytosol] + ATP [cytosol] + Phosphonate [extracellular space] => ADP [cytosol] + Phosphate [cytosol] + H+ [cytosol] + Phosphonate [cytosol]
   Genes: PS417_26935

15. L-methionine S-oxide transport via ABC system (rxn05613_c0)
   H2O [cytosol] + ATP [cytosol] + L-Methionine S-oxide [extracellular space] => ADP [cytosol] + Phosphate [cytosol] + H+ [cytosol] + L-Methionine S-oxide [cytosol]
   Genes: PS417_01005 and PS417_00350 and PS417_01070

16. ABC-type manganese permease complex (rxn05149_c0), EC 3.6.3.35
   H2O [cytosol] + ATP [cytosol] + Mn2+ [extracellular space] => ADP [cytosol] + Phosphate [cytosol] + Mn2+ [cytosol] + H+ [cytosol]
   Genes: PS417_09380 and PS417_28310

17. nonpolar-amino-acid-transporting ATPase (rxn05168_c0), EC 3.6.3.22
   H2O [cytosol] + ATP [cytosol] + L-Valine [extracellular space] => ADP [cytosol] + Phosphate [cytosol] + H+ [cytosol] + L-Valine [cytosol]
   Genes: PS417_16775

18. Octadecanoate transport via proton symport (rxn10161_c0)
   H+ [extracellular space] + ocdca [extracellular space] <=> H+ [cytosol] + ocdca [cytosol]
   Genes: PS417_19995

19. L-tryptophan transport in via proton symport (rxn05663_c0), EC 2.A.3.1.-
   L-Tryptophan [extracellular space] + H+ [extracellular space] <=> H+ [cytosol] + L-Tryptophan [cytosol]

20. L-lysine transport out via proton antiport reversible (rxn05305_c0)
   L-Lysine [cytosol] + H+ [extracellular space] <=> L-Lysine [extracellular space] + H+ [cytosol]

21. folate transport via proton simport (rxn05255_c0)
   Folate [extracellular space] + H+ [extracellular space] <=> Folate [cytosol] + H+ [cytosol]

22. Pyridoxal transport (rxn12666_c0)
   Pyridoxal [extracellular space] <=> Pyridoxal [cytosol]

23. Heme transport via ABC system (rxn05148_c0)
   ATP [cytosol] + H2O [cytosol] + Heme [extracellular space] <=> Heme [cytosol] + H+ [cytosol] + ADP [cytosol] + Phosphate [cytosol]

24. TYRt6 (rxn05301_c0), EC 2.A.3.1.-
   L-Tyrosine [extracellular space] + H+ [extracellular space] <=> L-Tyrosine [cytosol] + H+ [cytosol]

25. riboflavin transport in via proton symport (rxn05645_c0)
   Riboflavin [extracellular space] + H+ [extracellular space] <=> H+ [cytosol] + Riboflavin [cytosol]

26. sulfate transport in via proton symport (rxn05651_c0), EC 2.A.53.-.-
   Sulfate [extracellular space] + H+ [extracellular space] => Sulfate [cytosol] + H+ [cytosol]

27. Copper transport via ABC system (rxn10481_c0)
   ATP [cytosol] + Cu2+ [extracellular space] + H2O [cytosol] => H+ [cytosol] + Cu2+ [cytosol] + Phosphate [cytosol] + ADP [cytosol]

28. sucrose transport via PEP:Pyr PTS (rxn05655_c0)
   Phosphoenolpyruvate [cytosol] + Sucrose [extracellular space] => Pyruvate [cytosol] + 6-Phosphosucrose [cytosol]

29. cytochrome-bd reductase (ubiquinol: 2 protons) (rxn14418_c0)
   Ubiquinol-8 [cytosol] + cytochrome-bd-ox [cytosol] => Ubiquinone-8 [cytosol] + cytochrome-bd-red [cytosol] + 2 H+ [extracellular space]

30. cytochrome-bd oxidase (2 protons translocated) (rxn14419_c0)
   cytochrome-bd-red [cytosol] + 0.5 O2 [cytosol] + 4 H+ [cytosol] => H2O [cytosol] + 2 H+ [extracellular space] + cytochrome-bd-ox [cytosol]